One subsystem of 144 (SBRG/bigg_models), a genome-scale metabolic model of an organism or community that the file does not name: 10 reactions and 9 genes.

- ATP + alpha-D-Ribose 5-phosphate ⇌ H+ + 5-Phospho-alpha-D-ribose 1-diphosphate + AMP in the cytosol. Phosphoribosylpyrophosphate synthetase (EC 2.7.6.1), encoded by ECS88_1275.
- 5-Phospho-alpha-D-ribose 1-diphosphate + ATP → Diphosphate + 1-(5-Phosphoribosyl)-ATP in the cytosol. ATP phosphoribosyltransferase (EC 2.4.2.17), encoded by ECS88_2118.
- H2O + 1-(5-Phosphoribosyl)-ATP → H+ + Diphosphate + 1-(5-Phosphoribosyl)-AMP in the cytosol. Phosphoribosyl-ATP pyrophosphatase (EC 3.6.1.31), encoded by ECS88_2125.
- H2O + 1-(5-Phosphoribosyl)-AMP → 1-(5-Phosphoribosyl)-5-[(5-phosphoribosylamino)methylideneamino]imidazole-4-carboxamide in the cytosol. Phosphoribosyl-AMP cyclohydrolase (EC 3.5.4.19), encoded by ECS88_2125.
- 1-(5-Phosphoribosyl)-5-[(5-phosphoribosylamino)methylideneamino]imidazole-4-carboxamide ⇌ 5-[(5-phospho-1-deoxyribulos-1-ylamino)methylideneamino]-1-(5-phosphoribosyl)imidazole-4-carboxamide in the cytosol. 1-(5-phosphoribosyl)-5-[(5-phosphoribosylamino)methylideneamino)imidazole-4-carboxamide isomerase (EC 5.3.1.16), encoded by ECS88_2123.
- 5-[(5-phospho-1-deoxyribulos-1-ylamino)methylideneamino]-1-(5-phosphoribosyl)imidazole-4-carboxamide + L-Glutamine → H+ + L-Glutamate + 5-Amino-1-(5-Phospho-D-ribosyl)imidazole-4-carboxamide + D-erythro-1-(Imidazol-4-yl)glycerol 3-phosphate in the cytosol. Imidazole-glycerol-3-phosphate synthase (EC 2.4.2.-, 4.1.3.-, 4.3.2.), encoded by ECS88_2122 and ECS88_2124.
- D-erythro-1-(Imidazol-4-yl)glycerol 3-phosphate → 3-(Imidazol-4-yl)-2-oxopropyl phosphate + H2O in the cytosol. Imidazoleglycerol-phosphate dehydratase (EC 4.2.1.19), encoded by ECS88_2121.
- 3-(Imidazol-4-yl)-2-oxopropyl phosphate + L-Glutamate → L-Histidinol phosphate + 2-Oxoglutarate in the cytosol. Histidinol-phosphate transaminase (EC 2.6.1.9), encoded by ECS88_2120.
- L-Histidinol phosphate + H2O → Phosphate + L-Histidinol in the cytosol. Histidinol-phosphatase (EC 3.1.3.15), encoded by ECS88_2121.
- H2O + L-Histidinol + 2 Nicotinamide adenine dinucleotide → 3 H+ + L-Histidine + 2 Nicotinamide adenine dinucleotide - reduced in the cytosol. Histidinol dehydrogenase (EC 1.1.1.23), encoded by ECS88_2119.

Genes: ECS88_2118, ECS88_2119, ECS88_2121, ECS88_2120, ECS88_2122, ECS88_2124, ECS88_2125, ECS88_2123, ECS88_1275

Subsystem: Histidine Metabolism